One subsystem of EMBL GEMs Atlantibacter hermannii NBRC 105704, a genome-scale metabolic model of Atlantibacter hermannii NBRC 105704: 38 reactions and 39 genes.
The model file names no subsystems; reactions are grouped by the subsystem or pathway that their identifiers have in BiGG, VMH, KEGG or MetaCyc, so a group may be only a fragment of its pathway.

reaction | equation | compartment | EC | gene rule | PMID
Acetylornithine deacetylase | N2-Acetyl-L-ornithine + H2O → Acetate + Ornithine | cytosol | 3.5.1.16 | I6G45_RS04965 [WP_002436145_1] or argE [WP_040460040_1] | -
Ornithine carbamoyltransferase | Carbamoyl phosphate + Ornithine ⇌ L-Citrulline + H+ + Phosphate | cytosol | 2.1.3.3 | ygeW [WP_002434519_1] or argF [WP_002437440_1] | -
Argininosuccinate synthase | L-Aspartate + ATP + L-Citrulline → AMP + N(omega)-(L-Arginino)succinate + H+ + Diphosphate | cytosol | 6.3.4.5 | I6G45_RS00065 [WP_002436796_1] or argH [WP_002436797_1] | -
Argininosuccinate lyase | N(omega)-(L-Arginino)succinate ⇌ L-Arginine + Fumarate | cytosol | 4.3.2.1 | argH [WP_002436797_1] | -
Arginine decarboxylase | L-Arginine + H+ → Agmatine + CO2 | cytosol | 4.1.1.19 | speA [WP_072042701_1] | -
Agmatinase | Agmatine + H2O → Putrescine + Urea | cytosol | 3.5.3.11 | speB [WP_002434404_1] | -
Putrescine Transaminase | 2-Oxoglutarate + Putrescine → 4-Aminobutanal + L-Glutamate | cytosol | 2.6.1.82 | ygjG [WP_040460382_1] | -
Aminobutyraldehyde dehydrogenase | 4-Aminobutanal + H2O + NAD+ → 4-Aminobutanoate + 2 H+ + NADH | cytosol | 1.2.1.3 | patD [WP_002437906_1] | -
4-aminobutyrate transaminase | 4-Aminobutanoate + 2-Oxoglutarate → L-Glutamate + Succinic semialdehyde | cytosol | 2.6.1.19 | I6G45_RS19090 [WP_002436541_1] | -
N-acetylglutamate synthase | Acetyl-CoA + L-Glutamate → N-Acetyl-L-glutamate + CoA + H+ | cytosol | 2.3.1.1 | argA [WP_002434566_1] | -
Acetylglutamate kinase | N-Acetyl-L-glutamate + ATP → N-Acetyl-L-glutamyl 5-phosphate + ADP | cytosol | 2.7.2.8 | WP_002436793.1 | -
N-acetyl-g-glutamyl-phosphate reductase | N-Acetyl-L-glutamate 5-semialdehyde + NADP+ + Phosphate ⇌ N-Acetyl-L-glutamyl 5-phosphate + H+ + NADPH | cytosol | 1.2.1.38 | argC [WP_002436791_1] | -
Acetylornithine transaminase | N2-Acetyl-L-ornithine + 2-Oxoglutarate ⇌ N-Acetyl-L-glutamate 5-semialdehyde + L-Glutamate | cytosol | 2.6.1.11 | I6G45_RS10665 [WP_002433730_1] or WP_040459923.1 | -
N-acetylornithine deacetylase | N-Acetyl-L-glutamate 5-semialdehyde + H2O → Acetate + L-Glutamate 5-semialdehyde | cytosol | - | I6G45_RS04965 [WP_002436145_1] or argE [WP_040460040_1] | -
L-glutamate 5-semialdehyde dehydratase (spontaneous) | L-Glutamate 5-semialdehyde → 1-Pyrroline-5-carboxylate + H+ + H2O | cytosol | - | none (spontaneous) | -
1-pyrroline-5-carboxylate dehydrogenase | 1-Pyrroline-5-carboxylate + 2 H2O + NAD+ → L-Glutamate + H+ + NADH | cytosol | 1.5.1.12 | putA [WP_002462984_1] | -
Glutamate 5-kinase | ATP + L-Glutamate → ADP + L-Glutamate 5-phosphate | cytosol | 2.7.2.11 | proB [WP_002438593_1] | -
Glutamate-5-semialdehyde dehydrogenase | L-Glutamate 5-phosphate + H+ + NADPH → L-Glutamate 5-semialdehyde + NADP+ + Phosphate | cytosol | 1.2.1.41 | proA [WP_002438594_1] | -
Pyrroline-5-carboxylate reductase | 1-Pyrroline-5-carboxylate + 2 H+ + NADPH → NADP+ + L-Proline | cytosol | 1.5.1.2 | proC [WP_002437070_1] | -
Proline dehydrogenase | FAD + L-Proline → 1-Pyrroline-5-carboxylate + FADH2 + H+ | cytosol | 1.5.99.8 | putA [WP_002462984_1] | -
Gamma-hydroxybutyrate dehydrogenase (NADH) | H+ + NADH + Succinic semialdehyde ⇌ Gamma-hydroxybutyrate + NAD+ | cytosol | 1.1.1.61 | yihU [WP_002436641_1] | -
Succinate-semialdehyde dehydrogenase (NAD) | H2O + NAD+ + Succinic semialdehyde → 2 H+ + NADH + Succinate | cytosol | 1.2.1.24 | I6G45_RS09095 [WP_002435816_1] or I6G45_RS18110 [WP_002437477_1] | -
Succinate-semialdehyde dehydrogenase (NADP) | H2O + NADP+ + Succinic semialdehyde → 2 H+ + NADPH + Succinate | cytosol | 1.2.1.79 | I6G45_RS09095 [WP_002435816_1] or I6G45_RS18110 [WP_002437477_1] | -
Spermidine synthase | S-Adenosylmethioninamine + Putrescine → 5-Methylthioadenosine + H+ + Spermidine | cytosol | 2.5.1.16 | speE [WP_002436883_1] | -
Methylthioadenosine nucleosidase | 5-Methylthioadenosine + H2O → 5-Methylthio-D-ribose + Adenine | cytosol | 3.2.2.9 | mtnN [WP_002436937_1] | -
Glutathionylspermidine synthetase | ATP + Reduced glutathione + Spermidine → ADP + Glutathionylspermidine + H+ + Phosphate | cytosol | 6.3.1.8, 6.3.1.9 | I6G45_RS16900 [WP_002438179_1] | -
Glutathionylspermidine amidase | Glutathionylspermidine + H2O → Reduced glutathione + Spermidine | cytosol | 3.5.1.-, 3.5.1.78 | I6G45_RS16900 [WP_002438179_1] | -
Arginine succinyltransferase | L-Arginine + Succinyl-CoA → CoA + H+ + N2-Succinyl-L-arginine | cytosol | 2.3.1.109 | astA [WP_002433729_1] | -
Succinylarginine dihydrolase | 2 H+ + 2 H2O + N2-Succinyl-L-arginine → CO2 + 2 Ammonium + N2-Succinyl-L-ornithine | cytosol | 3.5.3.23 | astB [WP_002433727_1] or I6G45_RS10665 [WP_002433730_1] | -
Succinylornithine transaminase | 2-Oxoglutarate + N2-Succinyl-L-ornithine → L-Glutamate + N2-Succinyl-L-glutamate 5-semialdehyde | cytosol | 2.6.1.81 | astB [WP_002433727_1] or I6G45_RS10665 [WP_002433730_1] or WP_040459923.1 | -
Succinylglutamic semialdehyde dehydrogenase | H2O + NAD+ + N2-Succinyl-L-glutamate 5-semialdehyde → 2 H+ + NADH + N2-Succinyl-L-glutamate | cytosol | 1.2.1.71 | astD [WP_002433728_1] | -
Succinylglutamate desuccinylase | H2O + N2-Succinyl-L-glutamate → L-Glutamate + Succinate | cytosol | 3.5.1.96 | astE [WP_002433726_1] | -
Ornithine Decarboxylase | H+ + Ornithine → CO2 + Putrescine | cytosol | 4.1.1.17 | speF [WP_002436017_1] or I6G45_RS16705 [WP_002436822_1] | -
Ornithine transaminase | 2-Oxoglutarate + Ornithine → L-Glutamate + L-Glutamate 5-semialdehyde | cytosol | 2.6.1.13 | ygjG [WP_040460382_1] | -
Adenosylmethionine decarboxylase | S-Adenosyl-L-methionine + H+ → S-Adenosylmethioninamine + CO2 | cytosol | 4.1.1.50 | speD [WP_002436881_1] | -
Aminopeptidase (pro-gly) | H2O + L-Prolinylglycine → Glycine + L-Proline | cytosol | - | pepA [WP_002437433_1] or pepD [WP_002438588_1] or pepN [WP_002463031_1] or pepB [WP_002463682_1] | -
Arginine decarboxylase | L-Arginine + H+ → Agmatine + CO2 | periplasm | 4.1.1.19 | speA [WP_072042701_1] | -
Carbamoyl-phosphate synthase (glutamine-hydrolysing) | 2 ATP + L-Glutamine + H2O + Bicarbonate → 2 ADP + Carbamoyl phosphate + L-Glutamate + 2 H+ + Phosphate | cytosol | 6.3.5.5 | carA [WP_002434325_1] or carB [WP_002434326_1] or (carA [WP_002434325_1] and carB [WP_002434326_1]) | -

Genes: I6G45_RS19090, patD, WP_002436793.1, argA, I6G45_RS04965, argE, I6G45_RS10665, WP_040459923.1, speD, speB, argC, pepA, pepD, pepN, pepB, speA, argH, I6G45_RS00065, astA, carA, carB, proA, yihU, proB, I6G45_RS16900, mtnN, ygeW, argF, speF, I6G45_RS16705, ygjG, putA, proC, astB, astE, astD, speE, I6G45_RS09095, I6G45_RS18110

Subsystem: Arginine and proline metabolism